One subsystem of AGORA2 Streptococcus agalactiae BSU451, a genome-scale metabolic model of Streptococcus agalactiae BSU451, version 2.01: 7 reactions and 7 genes.

1. Erythronate 4-phosphate (4per) dehydrogenase, EC 1.1.1.290
   4-Phospho-D-erythronate + Nicotinamide adenine dinucleotide <=> proton + Nicotinamide adenine dinucleotide - reduced + 2-Oxo-3-hydroxy-4-phosphobutanoate  (cytosol)
   Genes: 1105232.3.532_4.peg

2. O-Phospho-4-hydroxy-L-threonine:2-oxoglutarate aminotransferase, EC 2.6.1.52
   L-glutamate + 2-Oxo-3-hydroxy-4-phosphobutanoate <=> 2-Oxoglutarate + O-Phospho-4-hydroxy-L-threonine  (cytosol)
   Genes: 1105232.3.534.peg

3. 4-Hydroxy-L-threonine synthase, EC 4.2.3.1
   Water + O-Phospho-4-hydroxy-L-threonine => 4-Hydroxy-L-threonine + hydrogenphosphate  (cytosol)
   Genes: thrC [WP_001029138.1] or SAG0101_RS112150

4. Pyridoxine biosynthesis glutamine amidotransferase, EC 2.4.2.-
   Glyceraldehyde 3-phosphate + L-glutamine + D-ribulose 5-phosphate(2-) => L-glutamate + 3 Water + proton + hydrogenphosphate + Pyridoxal 5-phosphate  (cytosol)

5. Pyridoxamine Kinase, EC 2.7.1.35
   ATP + Pyridoxamine => ADP + proton + Pyridoxamine 5-phosphate  (cytosol)
   Genes: thrB [WP_001220327.1] or SAG0101_RS116030

6. Pyridoxal Kinase, EC 2.7.1.35
   ATP + Pyridoxal => ADP + proton + Pyridoxal 5-phosphate  (cytosol)
   Genes: 1105232.3.2038_12.peg

7. Pyridoxine Kinase, EC 2.7.1.35
   ATP + Pyridoxine => ADP + proton + Pyridoxine 5-phosphate  (cytosol)
   Genes: thrB [WP_001220327.1] or SAG0101_RS116030

Genes: thrC, SAG0101_RS112150, 1105232.3.534.peg, 1105232.3.532_4.peg, thrB, SAG0101_RS116030, 1105232.3.2038_12.peg

Subsystem: Vitamin B6 metabolism